AGORA2 Helicobacter bilis ATCC 43879: Alanine and aspartate metabolism
Organism: Helicobacter bilis ATCC 43879
9 reactions and 13 genes.
Reactions are grouped by the subsystem they have in other AGORA2 strains.

1. Alanine dehydrogenase (EC 1.4.1.1)
   L-alanine + H2O + NAD+ <-> H+ + NADH + Ammonium + Pyruvate  (cytoplasm)
   Genes: 613026.4.peg.453 or 613026.4.peg.61
   MetaNetX MNXR81648

2. Alanine Racemase, EC 5.1.1.1
   L-alanine <-> D-alanine  (cytoplasm)
   Genes: 613026.4.1623.peg
   Rhea 20252; KEGG R00401; MetaNetX MNXR95693

3. D-alanine--D-alanine ligase (EC 6.3.2.4)
   2 D-alanine + ATP -> ADP + D-Alanyl-D-alanine + H+ + phosphate  (cytoplasm)
   Genes: 613026.4.peg.451
   MetaNetX MNXR614

4. Argininosuccinate Lyase, EC 4.3.2.1
   N(omega)-(L-Arginino)succinate <-> L-arginine + Fumarate  (cytoplasm)
   Genes: 613026.4.686_26.peg or 613026.4.790_25.peg
   Rhea 24023; KEGG R01086; MetaNetX MNXR95948

5. Argininosuccinate Synthase, EC 6.3.4.5
   L-aspartate + ATP + L-citrulline -> AMP + N(omega)-(L-Arginino)succinate + H+ + Diphosphate  (cytoplasm)
   Genes: 613026.4.1811_23.peg
   Rhea 10935; KEGG R01954; MetaNetX MNXR95949

6. Asparagine Synthase (Glutamine-Hydrolysing), EC 6.3.5.4
   L-aspartate + ATP + L-glutamine + H2O -> AMP + L-asparagine + L-glutamate + H+ + Diphosphate  (cytoplasm)
   Genes: 613026.4.459_11.peg
   Rhea 12231; KEGG R00578; MetaNetX MNXR96059

7. L-Asparagine Amidohydrolase / Cyanoamino Acid Metabolism / Nitrogen Metabolism Ec:3.5.1.1 Ec:3.5.1.38
   L-asparagine + H2O -> L-aspartate + Ammonium  (cytoplasm)
   Genes: 613026.4.1552_15.peg
   MetaNetX MNXR81754

8. L-aspartase, EC 4.3.1.1
   L-aspartate -> Fumarate + Ammonium  (cytoplasm)
   Genes: 613026.4.peg.1837 or 613026.4.peg.642
   Rhea 16604; KEGG R00490; MetaNetX MNXR96099

9. Aspartate Transaminase, EC 2.6.1.1
   2-Oxoglutarate + L-aspartate <-> L-glutamate + Oxaloacetate  (cytoplasm)
   Genes: 613026.4.1053.peg or 613026.4.846.peg
   Rhea 21827; KEGG R00355; MetaNetX MNXR96079

Genes: 613026.4.peg.451, 613026.4.peg.453, 613026.4.peg.61, 613026.4.1623.peg, 613026.4.686_26.peg, 613026.4.790_25.peg, 613026.4.1811_23.peg, 613026.4.459_11.peg, 613026.4.peg.1837, 613026.4.peg.642, 613026.4.1053.peg, 613026.4.846.peg, 613026.4.1552_15.peg